One subsystem of BPE_RA2 (Devlin-Moyer/macaw), a genome-scale metabolic model of an organism or community that the file does not name: 9 reactions and 4 genes.

reaction | equation | compartment | EC | gene rule | PMID
4-Carboxymethylenebut-2-en-4-olide lactonohydrolase | H2O + cis-4-Carboxymethylenebut-2-en-4-olide ⇌ 2-Maleylacetate | system | 3.1.1.45 | BP1256 or BP2713 | -
4-carboxymethylenebut-2-en-4-olide lactonohydrolase | H2O + trans-4-Carboxymethylenebut-2-en-4-olide ⇌ 2-Maleylacetate | system | 3.1.1.45 | BP1256 or BP2713 | -
Chloroacetic acid halidohydrolase | H2O + Chloroacetic acid ⇌ Glycolate + Hydrochloric acid | system | 3.8.1.2, 3.8.1.3 | BP2017 | -
rxn03719 | Oxygen + 2-Oxoglutarate + 2,4-Dichlorophenoxyacetate ⇌ CO2 + Succinate + Glyoxylate + 2,4-Dichlorophenol | system | 1.14.11.- | BP1665 | -
rxn03786 | Oxygen + 2-Oxoglutarate + 4-Chlorophenoxyacetate ⇌ CO2 + Succinate + Glyoxylate + 4-Chlorophenol | system | 1.14.11.- | BP1665 | -
Protoanemonin lactonohydrolase | H2O + Protoanemonin ⇌ cis-Acetylacrylate | system | 3.1.1.45 | BP1256 or BP2713 | -
rxn03801 | H2O + cis-2-Chloro-4-carboxymethylenebut-2-en-1,4-olide ⇌ 2-Chloromaleylacetate | system | 3.1.1.45 | BP1256 or BP2713 | -
4-carboxymethylenebut-2-en-4-olide lactonohydrolase | H2O + 2,5-Dichloro-carboxymethylenebut-2-en-4-olide ⇌ 2,5-Dichloro-4-oxohex-2-enedioate | system | 3.1.1.45 | BP1256 or BP2713 | -
2,3,5-trichlorodienelactone lactonohydrolase | H2O + 2,3,5-Trichlorodienelactone ⇌ 2,3,5-Trichloromaleylacetate | system | 3.1.1.45 | BP1256 or BP2713 | -

Genes: BP1256, BP2713, BP2017, BP1665

Subsystem: Chlorocyclohexane and chlorobenzene degradation